One subsystem of filtered-Reactions.tbl (DriesClose/Validation-PaRMMoSaHN), a genome-scale metabolic model of an organism or community that the file does not name: 3 reactions.

1. Acetate:CoA ligase (AMP-forming), EC 6.2.1.1
   ATP + CoA + Acetate -> H+ + AMP + PPi + Acetyl-CoA  (cytosol)
   KEGG R00235; MetaNetX MNXR95413

2. ATP:acetate adenylyltransferase, EC 6.2.1.1
   ATP + Acetate -> PPi + Acetyl adenylate  (cytosol)
   KEGG R00316; MetaNetX MNXR105307

3. acetyl adenylate:CoA acetyltransferase, EC 6.2.1.1
   CoA + Acetyl adenylate -> H+ + AMP + Acetyl-CoA  (cytosol)
   KEGG R00236; MetaNetX MNXR105304

Subsystem: adlupulone and adhumulone biosynthesis